# Cardiolipin Biosynthesis CL(14:1(9Z)/15:0/16:0/25:1(11Z)) (SMP0009913, PW010771)

Organism: Saccharomyces cerevisiae
Category: Metabolite Pathway / Metabolic

## Summary
The biosynthesis of cardiolipin (CL) begins in the endoplasmic reticulum. Glycerone phosphate interacts with an NADPH resulting in the release of NADP and glycerol 3-phosphate. Glycerol 3-phosphate reacts with glycerol-3-phosphate O-acyltransferase resulting in the release of 1-acyl-sn-glycerol 3-phosphate (lysophosphatidic acid or LysoPA). The resulting compound reacts with an acyl-CoA via lysophosphatidate acyltransferase, resulting in the release of a phosphatidic acid (PA or 1,2-diacyl-sn-glycerol 3-phosphate). Phosphatidic acid is transported to the mitochondrial outer membrane. Once in, it gets transported into the mitochondrial inner membrane. The phosphatidic acid reacts with cytidine triphosphate through a phosphatidate cytidyltransferase resulting in the release of a CDP-diacylglycerol (CDP-DG). The resulting compound reacts with a glycerol 3-phosphate through a CDP-diacylglycerol-glycerol-3-phosphate 3-phosphatidyltransferase resulting in the release of cytidine monophosphate and phosphatidylglycerophosphate (PGP). PGP reacts with phosphatidylglycerophosphatase GEP4 resulting in the release of phosphatidylglycerol (PG). PG reacts with a CDP-DG through a cardiolipin synthase resulting in the release of CL and cytidine monophosphate. Cardiolipin remodelling begins with the removal of an acyl chain to form 1-monolysocardiolipin (1-MLCL) via the lipase Cld1p. This is followed by the enzyme Taz1p transferring an acyl chain from a phospholipid (e.g. phosphatidylcholine) to reform cardiolipin.

## Steps
1. Hydrogen Ion + Glycerone phosphate + NADPH => NADP + Glycerol 3-phosphate
2. (2E)-Hexadecenoyl-CoA + Glycerol 3-phosphate => Coenzyme A + 1-palmitoylglycerol 3-phosphate; enzyme: Glycerol-3-phosphate O-acyltransferase (GPT2, SCT1)
3. Palmityl-CoA + 1-palmitoylglycerol 3-phosphate => Coenzyme A + PA(14:1(9Z)/15:0); enzyme: oleoyl-CoA: lysophosphatidate acyltransferase (LOA1, ALE1, TGL4, SLC1, TGL5)
4. Transport: PA(14:1(9Z)/15:0) [Endoplasmic Reticulum] => PA(14:1(9Z)/15:0) [Mitochondrial Outer Membrane]; transporter: ERMES COMPLEX (MMM1, MDM12, MDM10, MDM34)
5. Transport: PA(14:1(9Z)/15:0) [Mitochondrial Outer Membrane] => PA(14:1(9Z)/15:0) [Inner Membrane]; transporter: Ups1/Mdm35p heterodimer (UPS1, MDM35)
6. Cytidine triphosphate + Hydrogen Ion + PA(14:1(9Z)/15:0) => CDP-DG(14:1(9Z)/15:0) + Pyrophosphate; enzyme: Phosphatidate cytidylyltransferase (CDS1, TAM41); EC 2.7.7.41
7. CDP-DG(14:1(9Z)/15:0) + Glycerol 3-phosphate => Cytidine monophosphate + PGP(16:0/16:0) + Hydrogen Ion; enzyme: CDP-diacylglycerol--glycerol-3-phosphate 3-phosphatidyltransferase (PGS1); EC 2.7.8.5
8. Water + PGP(16:0/16:0) => PG(16:0/16:0) + Phosphate; enzyme: Phosphatidylglycerophosphatase GEP4, mitochondrial (GEP4); EC 3.1.3.27
9. PG(16:0/16:0) + CDP-DG(16:0/25:1(11Z)) => Cytidine monophosphate + Hydrogen Ion + CL(14:1(9Z)/15:0/16:0/25:1(11Z)); enzyme: Cardiolipin synthase (CMP-forming) (CRD1); EC 2.7.8.41
10. CL(14:1(9Z)/15:0/16:0/25:1(11Z)) => CL(14:1(9Z)/15:0/16:0/25:1(11Z)) (the change is not specified)
11. CL(14:1(9Z)/15:0/16:0/25:1(11Z)) => 1-MLCL(0:0/14:1(9Z)/15:0/16:0); enzyme: lipase Cldp1 (CENPK1137D_3078)
12. 1-MLCL(0:0/14:1(9Z)/15:0/16:0) => 2-MLCL(14:1(9Z)/15:0/16:0/0:0)
13. 2-MLCL(14:1(9Z)/15:0/16:0/0:0) => 2-MLCL(14:1(9Z)/15:0/16:0/0:0) (the change is not specified)
14. 2-MLCL(14:1(9Z)/15:0/16:0/0:0) => CL(14:1(9Z)/15:0/16:0/25:1(11Z)); enzyme: transacylase Taz1p (CENPK1137D_1833)

## Proteins
Glycerol-3-phosphate O-acyltransferase 2 (GPT2, P36148); Glycerol-3-phosphate O-acyltransferase 1 (SCT1, P32784); acyl-CoA:lyso-phospholipid acyltransferase (ALE1, Q08548); Probable 1-acyl-sn-glycerol-3-phosphate acyltransferase (SLC1, P33333); Lipase 4 (TGL4, P36165); Lysophosphatidic acid:oleoyl-CoA acyltransferase 1 (LOA1, Q06508); Lipase 5 (TGL5, Q12043); CDP-diacylglycerol--glycerol-3-phosphate 3-phosphatidyltransferase (PGS1, P25578); Phosphatidate cytidylyltransferase, mitochondrial (TAM41, P53230); Phosphatidylglycerophosphatase GEP4, mitochondrial (GEP4, P38812); Protein UPS1, mitochondrial (UPS1, Q05776); Mitochondrial distribution and morphology protein 34 (MDM34, P53083); Phosphatidate cytidylyltransferase (CDS1, P38221); Mitochondrial distribution and morphology protein 35 (MDM35, O60200); Maintenance of mitochondrial morphology protein 1 (MMM1, P41800); Mitochondrial distribution and morphology protein 10 (MDM10, P18409); Mitochondrial distribution and morphology protein 12 (MDM12, Q92328); Cardiolipin synthase (CMP-forming) (CRD1, Q07560); lipase Cldp1 (CENPK1137D_3078, N1P9W4); transacylase Taz1p (CENPK1137D_1833, N1NWI7)

## Metabolites
(2E)-Hexadecenoyl-CoA; 1-MLCL(0:0/14:1(9Z)/15:0/16:0); 1-palmitoylglycerol 3-phosphate; 2-MLCL(14:1(9Z)/15:0/16:0/0:0); CDP-DG(14:1(9Z)/15:0); CDP-DG(16:0/25:1(11Z)); CL(14:1(9Z)/15:0/16:0/25:1(11Z)); Coenzyme A; Cytidine monophosphate; Cytidine triphosphate; Glycerol 3-phosphate; Glycerone phosphate; Hydrogen Ion; NADP; NADPH; PA(14:1(9Z)/15:0); PG(16:0/16:0); PGP(16:0/16:0); Palmityl-CoA; Phosphate; Pyrophosphate; Water

## References
PMID 8196651, PMID 7961476, PMID 15210723, PMID 7476212, PMID 8789261, PMID 9169874, PMID 11544256, PMID 8196765, PMID 24374639, PMID 7608137, PMID 1332308, PMID 8972579, PMID 8203164